beta-Alanine Metabolism (SMP0436647)

Organism: Haemophilus influenzae PittGG
Category: Metabolite Pathway / Metabolic
Propagated by homology from SMP0000915

Summary:
Beta-Alanine metabolism starts as a product of aspartate metabolism. Aspartate is decarboxylated by aspartate 1-decarboxylase, releasing carbon dioxide and beta-alanine. Beta-Alanine is then metabolized through a pantothenate synthease resulting in pantothenic acid. Pantothenic acid then undergoes phosphorylation through an ATP-driven pantothenate kinase, resulting in D-4-phosphopantothenate. Pantothenate, vitamin B5, is a precursor for synthesis of 4'-phosphopantetheine moiety of coenzyme A and acyl carrier protein. Plants and microorganisms can synthesize pantothenate de novo, but animals must obtain it from diet. Enzymes of beta-alanine metabolism are targets for anti-microbial drugs.